One subsystem of bin30.fa_assembly.RAST.mdl (vicru93/Community-scale-metabolic-modelling-in-AD), a genome-scale metabolic model of an organism or community that the file does not name: 8 reactions and 2 genes.
The model file names no subsystems; reactions are grouped by the subsystem or pathway that their identifiers have in BiGG, VMH, KEGG or MetaCyc, so a group may be only a fragment of its pathway.

1. 3-O-alpha-D-Galactosyl-1D-myo-inositol galactohydrolase, EC 3.2.1.22
   H2O + Galactinol ⇌ Galactose + L-Inositol  (cytosol)
   Genes: bin30.fa_assembly.RAST.CDS.1_mRNA and bin30.fa_assembly.RAST.CDS.1
   KEGG R06093, R01194; MetaNetX MNXR99984

2. Epimelibiose galactohydrolase, EC 3.2.1.22
   H2O + Epimelibiose ⇌ Galactose + D-Mannose  (cytosol)
   Genes: bin30.fa_assembly.RAST.CDS.1_mRNA and bin30.fa_assembly.RAST.CDS.1
   KEGG R06142, R01329; MetaNetX MNXR97918

3. melibiose galactohydrolase, EC 3.2.1.22
   H2O + Melibiose ⇌ D-Glucose + Galactose  (cytosol)
   Genes: bin30.fa_assembly.RAST.CDS.1_mRNA and bin30.fa_assembly.RAST.CDS.1
   Rhea 28666; KEGG R06091, R01101; MetaNetX MNXR97317, MNXR140007

4. Galactosylglycerol galactohydrolase, EC 3.2.1.22
   H2O + Galactosylglycerol ⇌ Glycerol + Galactose  (cytosol)
   Genes: bin30.fa_assembly.RAST.CDS.1_mRNA and bin30.fa_assembly.RAST.CDS.1
   KEGG R01104; MetaNetX MNXR100115, MNXR138478

5. Melibiitol galactohydrolase, EC 3.2.1.22
   H2O + Melibiitol ⇌ Galactose + Sorbitol  (cytosol)
   Genes: bin30.fa_assembly.RAST.CDS.1_mRNA and bin30.fa_assembly.RAST.CDS.1
   KEGG R02926; MetaNetX MNXR101463

6. a-galactosidase (stachyose), EC 3.2.1.22
   H2O + Stachyose → Galactose + Melitose  (cytosol)
   Genes: bin30.fa_assembly.RAST.CDS.1_mRNA and bin30.fa_assembly.RAST.CDS.1
   KEGG R03634, R06152; MetaNetX MNXR100010

7. Raffinose galactohydrolase, EC 3.2.1.22
   H2O + Melitose → Sucrose + Galactose  (cytosol)
   Genes: bin30.fa_assembly.RAST.CDS.1_mRNA and bin30.fa_assembly.RAST.CDS.1
   KEGG R01103, R06070; MetaNetX MNXR103419

8. rxn03838, EC 3.2.1.22
   H2O + Manninotriose → Galactose + Melibiose  (cytosol)
   Genes: bin30.fa_assembly.RAST.CDS.1_mRNA and bin30.fa_assembly.RAST.CDS.1
   KEGG R05549, R06096; MetaNetX MNXR101747

Genes: bin30.fa_assembly.RAST.CDS.1_mRNA, bin30.fa_assembly.RAST.CDS.1

Subsystem: Galactose metabolism